Folate biosynthesis in Listeria monocytogenes SLCC2479
Subsystem of Path2Models BMID000000142159, a genome-scale metabolic model of Listeria monocytogenes SLCC2479. It holds 21 reactions and 11 genes.
The model assigns no subsystems; reactions are grouped by the KEGG pathway of their KEGG reaction, so a group may be only a fragment of its pathway. Arrows are two-way because the pipeline did not curate directions.

1. dihydrofolate:NAD+ oxidoreductase (MNXR14999_i), EC 1.5.1.3
   H(+) + NADH(2-) + folate ⇌ dihydrofolate(2-) + NAD(+)  (intracellular)
   Genes: LMOSLCC2479_1937

2. 5,6,7,8-tetrahydrofolate:NAD+ oxidoreductase (MNXR14705_i), EC 1.5.1.3
   H(+) + NADH(2-) + dihydrofolate(2-) ⇌ (6S)-5,6,7,8-tetrahydrofolate + NAD(+)  (intracellular)
   Genes: LMOSLCC2479_1937

3. 5,6,7,8-tetrahydrofolate:NAD+ oxidoreductase (MNXR14706_i), EC 1.5.1.3
   2 H(+) + 2 NADH(2-) + folate ⇌ (6S)-5,6,7,8-tetrahydrofolate + 2 NAD(+)  (intracellular)
   Genes: LMOSLCC2479_1937

4. 5,6,7,8-tetrahydrofolate:NADP+ oxidoreductase (MNXR1561_i), EC 1.5.1.3
   H(+) + dihydrofolate(2-) + NADPH ⇌ NADP(+) + (6S)-5,6,7,8-tetrahydrofolate  (intracellular)
   Genes: LMOSLCC2479_1937

5. dihydrofolate:NADP+ oxidoreductase (MNXR2269_i), EC 1.5.1.3
   H(+) + NADPH + folate ⇌ dihydrofolate(2-) + NADP(+)  (intracellular)
   Genes: LMOSLCC2479_1937

6. 7,8-dihydropteroate:L-glutamate ligase (ADP-forming) (MNXR32670_i), EC 6.3.2.12, 6.3.2.17
   H(+) + dihydrofolate(2-) + ADP + phosphate ⇌ ATP + L-glutamate + 7,8-dihydropteroate  (intracellular)
   Genes: LMOSLCC2479_1613

7. 2-amino-4-hydroxy-6-hydroxymethyl-7,8-dihydropteridine-diphosphate:4-aminobenzoate 2-amino-4-hydroxydihydropteridine-6-methenyltransferase (MNXR55231_i), EC 2.5.1.15
   2-Amino-4-hydroxy-6-hydroxymethyl-7,8-dihydropteridine diphosphate + 4-aminobenzoate ⇌ diphosphate(3-) + 7,8-dihydropteroate  (intracellular)
   Genes: LMOSLCC2479_0225

8. 2-amino-4-hydroxy-6-hydroxymethyl-7,8-dihydropteridine:4-aminobenzoate 2-amino-4-hydroxydihydropteridine-6-methenyltransferase (MNXR1587_i), EC 2.5.1.15
   H2O + 7,8-dihydropteroate ⇌ 4-aminobenzoate + 2-amino-6-(hydroxymethyl)-7,8-dihydropteridin-4-ol  (intracellular)
   Genes: LMOSLCC2479_0225

9. ATP:2-amino-4-hydroxy-6-hydroxymethyl-7,8-dihydropteridine 6'-pyrophosphotransferase (MNXR55638_i), EC 2.7.6.3
   H(+) + 2-Amino-4-hydroxy-6-hydroxymethyl-7,8-dihydropteridine diphosphate + AMP ⇌ ATP + 2-amino-6-(hydroxymethyl)-7,8-dihydropteridin-4-ol  (intracellular)
   Genes: LMOSLCC2479_0227

10. 2-amino-4-hydroxy-6-(D-erythro-1,2,3-trihydroxypropyl)-7,8-dihydropteridine glycolaldehyde-lyase (MNXR1567_i), EC 4.1.2.25
   7,8-dihydroneopterin ⇌ glycolaldehyde + 2-amino-6-(hydroxymethyl)-7,8-dihydropteridin-4-ol  (intracellular)
   Genes: LMOSLCC2479_0226

11. 4-amino-4-deoxychorismate pyruvate-lyase (MNXR467_i), EC 4.1.3.38
   H(+) + pyruvate + 4-aminobenzoate ⇌ 4-amino-4-deoxychorismate(1-)  (intracellular)
   Genes: LMOSLCC2479_2828

12. chorismate:L-glutamine aminotransferase (MNXR30623_i), EC 2.6.1.85
   chorismate(2-) + L-glutamine zwitterion ⇌ 4-amino-4-deoxychorismate(1-) + L-glutamate  (intracellular)
   Genes: LMOSLCC2479_2828

13. Tetrahydrofolyl-[Glu](n):L-glutamate gamma-ligase (ADP-forming) (MNXR36005_i), EC 6.3.2.17
   Tetrahydrofolyl-[Glu](n) + ATP + L-glutamate ⇌ Tetrahydrofolyl-[Glu](n) + ADP + phosphate  (intracellular)
   Genes: LMOSLCC2479_1613

14. Tetrahydrofolate:L-glutamate gamma-ligase (ADP-forming) (MNXR55940_i), EC 6.3.2.17
   ATP + (6S)-5,6,7,8-tetrahydrofolate + L-glutamate ⇌ a tetrahydrofolate-glutamate + ADP + phosphate  (intracellular)
   Genes: LMOSLCC2479_1613

15. GTP 8,9-lyase (cyclic pyranopterin monophosphate-forming) (MNXR61132_i), EC 4.1.99.18
   H2O + GTP ⇌ diphosphate(3-) + cyclic pyranopterin monophosphate hydrate  (intracellular)
   Genes: LMOSLCC2479_1059 or LMOSLCC2479_1060

16. R09395 (MNXR61133_i)
   cyclic pyranopterin monophosphate hydrate + 2 a sulfur acceptor ⇌ Molybdopterin  (intracellular)
   Genes: LMOSLCC2479_1057 or LMOSLCC2479_1058

17. 5,6,7,8-tetrahydrofolate:NADP+ oxidoreductase (MNXR14707_i), EC 1.5.1.3
   2 H(+) + 2 NADPH + folate ⇌ 2 NADP(+) + (6S)-5,6,7,8-tetrahydrofolate  (intracellular)
   Genes: LMOSLCC2479_1937

18. 2-Amino-4-hydroxy-6-(erythro-1,2,3-trihydroxypropyl) dihydropteridine triphosphate hydrolase (MNXR59688_i), EC 3.5.4.16
   H(+) + H2O + 7,8-dihydroneopterin 3'-triphosphate(4-) ⇌ 2,5-Diamino-6-(5'-triphosphoryl-3',4'-trihydroxy-2'-oxopentyl)- amino-4-oxopyrimidine  (intracellular)
   Genes: LMOSLCC2479_1996

19. 2,5-Diaminopyrimidine nucleoside triphosphate mutase (MNXR59765_i), EC 3.5.4.16
   H(+) + triaminopyrimidine triphosphate ⇌ 2,5-Diamino-6-(5'-triphosphoryl-3',4'-trihydroxy-2'-oxopentyl)- amino-4-oxopyrimidine  (intracellular)
   Genes: LMOSLCC2479_1996

20. GTP 8,9-hydrolase (MNXR59148_i), EC 3.5.4.16
   H(+) + H2O + GTP ⇌ Formamidopyrimidine nucleoside triphosphate  (intracellular)
   Genes: LMOSLCC2479_1996

21. formamidopyrimidine nucleoside triphosphate amidohydrolase (MNXR59764_i), EC 3.5.4.16
   H2O + Formamidopyrimidine nucleoside triphosphate ⇌ 2 H(+) + formate + triaminopyrimidine triphosphate  (intracellular)
   Genes: LMOSLCC2479_1996

Genes: LMOSLCC2479_1937, LMOSLCC2479_2828, LMOSLCC2479_1613, LMOSLCC2479_0225, LMOSLCC2479_0227, LMOSLCC2479_0226, LMOSLCC2479_1996, LMOSLCC2479_1059, LMOSLCC2479_1060, LMOSLCC2479_1057, LMOSLCC2479_1058